One subsystem of Generic genome-scale metabolic model of Homo sapiens (QuantitativeBiology/ai-hackathon-humangem), a genome-scale metabolic model of Homo sapiens: 27 reactions and 19 genes.

1. (R)-Mevalonate:NADP+ oxidoreductase (CoA acylating), EC 1.1.1.34
   2 H+ + HMG-CoA + 2 NADPH => (R)-mevalonate + CoA + 2 NADP+  (cytosol)
   Genes: HMGCR
   Evidence: PMID 10698924, 11108725, 12454262, 3745272, 3883347
   Rhea 15989; KEGG R02082; MetaNetX MNXR145221

2. ATP:(R)-mevalonate 5-phosphotransferase, EC 2.7.1.36
   (R)-mevalonate + ATP => (R)-5-phosphomevalonate + ADP + H+  (cytosol)
   Genes: MVK
   Evidence: PMID 1377680, 14730012, 11108725, 11111075, 12121718, 14730012, 17180682, 7904598
   Rhea 17066, 17065; KEGG R02245; MetaNetX MNXR145601

3. ATP:(R)-5-phosphomevalonate phosphotransferase, EC 2.7.4.2
   (R)-5-diphosphomevalonate + ADP <=> (R)-5-phosphomevalonate + ATP  (cytosol)
   Genes: PMVK
   Evidence: PMID 16519518, 14729858, 10191291, 11108725, 12121718, 14729858, 17180682, 8663599
   Rhea 16344, 16341; KEGG R03245; MetaNetX MNXR146087

4. isopentenyl-diphosphate Delta3-Delta2-isomerase, EC 5.3.3.2
   isopentenyl-pPP => dimethylallyl-PP  (cytosol)
   Genes: IDI1 or IDI2
   Evidence: PMID 8806705, 11108725, 12121718, 17180682, 8806705
   Rhea 23284; KEGG R01123; MetaNetX MNXR100796

5. farnesyl-diphosphate:farnesyl-diphosphate farnesyltransferase, EC 2.5.1.21
   2 farnesyl-PP => PPi + presqualene-PP  (cytosol)
   Genes: FDFT1
   Evidence: PMID 10896663, 11108725, 1527001, 17180682, 7864626, 8509416
   Rhea 22672; KEGG R00702; MetaNetX MNXR197747

6. presqualene-diphosphate diphosphate-lyase (reducing, squalene-forming), EC 2.5.1.21
   H+ + NADPH + presqualene-PP => NADP+ + PPi + squalene  (cytosol)
   Genes: FDFT1
   Evidence: PMID 10896663, 10449533, 1527001, 7864626, 8509416
   Rhea 22233, 22232; KEGG R02872; MetaNetX MNXR166199

7. squalene,NADPH-hemoprotein:oxygen oxidoreductase (2,3-epoxidizing), EC 1.14.14.17
   H+ + NADPH + O2 + squalene => H2O + NADP+ + squalene 2,3-oxide  (cytosol)
   Genes: SQLE
   Evidence: PMID 10666321, 10484604, 10666321, 11108725, 7946524, 8993542
   Rhea 25282; KEGG R02874; MetaNetX MNXR146441

8. (S)-2,3-Epoxysqualene mutase (cyclizing, lanosterol-forming), EC 5.4.99.7
   squalene 2,3-oxide => lanosterol  (cytosol)
   Genes: LSS
   Evidence: PMID 8593458, 5918048, 10484604, 11108725, 7639730, 7946524, 8993542
   Rhea 14621; KEGG R03199; MetaNetX MNXR145451

9. cytochrome P450 (lanosterol), EC 1.14.14.154
   H+ + lanosterol + NADPH + O2 => 4,4-dimethyl-14alpha-hydroxymethyl-5alpha-cholesta-8,24-dien-3beta-ol + H2O + NADP+  (cytosol)
   Genes: CYP51A1

10. cytochrome P450, EC 1.14.14.154
   4,4-dimethyl-14alpha-hydroxymethyl-5alpha-cholesta-8,24-dien-3beta-ol + H+ + NADPH + O2 => 4,4-dimethyl-14alpha-formyl-5alpha-cholesta-8,24-dien-3beta-ol + 2 H2O + NADP+  (cytosol)
   Genes: CYP51A1

11. cytochrome P450, EC 1.14.14.154
   4,4-dimethyl-14alpha-formyl-5alpha-cholesta-8,24-dien-3beta-ol + NADPH + O2 => 4,4-dimethyl-5alpha-cholesta-8,14,24-trien-3beta-ol + formate + H2O + NADP+  (cytosol)
   Genes: CYP51A1
   Evidence: PMID 11111101
   Rhea 25286; KEGG R05640; MetaNetX MNXR177920

12. 4,4-dimethyl-5a-cholesta-8,24-dien-3b-ol:NADP+ D14-oxidoreductase, EC 1.3.1.70
   4,4-dimethyl-5alpha-cholesta-8,14,24-trien-3beta-ol + H+ + NADPH => 14-demethyllanosterol + NADP+  (cytosol)
   Genes: LBR or TM7SF2
   Evidence: PMID 16784888, 11969204, 7946524
   Rhea 18561; KEGG R05639; MetaNetX MNXR149263

13. 14-demethyllanosterol,ferrocytochrome-b5:oxygen oxidoreductase (hydroxylating), EC 1.14.18.9
   14-demethyllanosterol + H+ + NADPH + O2 => 4alpha-hydroxymethyl-4beta-methyl-5alpha-cholesta-8,24-dien-3beta-ol + H2O + NADP+  (cytosol)
   Genes: MSMO1 or FAXDC2
   KEGG R07509; MetaNetX MNXR177922

14. 4alpha-methylsterol monooxygenase, EC 1.14.18.9
   4alpha-hydroxymethyl-4beta-methyl-5alpha-cholesta-8,24-dien-3beta-ol + H+ + NADPH + O2 => 4alpha-formyl-4beta-methyl-5alpha-cholesta-8,24-dien-3beta-ol + 2 H2O + NADP+  (cytosol)
   Genes: MSMO1 or FAXDC2
   MetaNetX MNXR177924

15. 4alpha-methylsterol monooxygenase, EC 1.14.18.9
   4alpha-formyl-4beta-methyl-5alpha-cholesta-8,24-dien-3beta-ol + H+ + NADPH + O2 => 4alpha-carboxy-4beta-methyl-5alpha-cholesta-8,24-dien-3beta-ol + H2O + NADP+  (cytosol)
   Genes: MSMO1 or FAXDC2

16. NAD(P) dependent steroid dehydrogenase-like, EC 1.1.1.170
   4alpha-carboxy-4beta-methyl-5alpha-cholesta-8,24-dien-3beta-ol + NADP+ => 3-keto-4-methylzymosterol + CO2 + H+ + NADPH  (cytosol)
   Genes: NSDHL
   Evidence: PMID 10369263, 11969204, 12837764, 14506130, 7946524
   Rhea 33447; KEGG R07494; MetaNetX MNXR95038

17. 4alpha-methylzymosterol:NADP+ 3-oxidoreductase, EC 1.1.1.270
   3-keto-4-methylzymosterol + H+ + NADPH <=> 4alpha-methylzymosterol + NADP+  (cytosol)
   Genes: HSD17B7
   Evidence: PMID 11969204, 10544267, 12732193, 12829805
   Rhea 36379; KEGG R07495; MetaNetX MNXR111123

18. 4alpha-methylsterol monooxygenase (4alpha-methylzymosterol), EC 1.14.18.9
   4alpha-methylzymosterol + H+ + NADPH + O2 => 4alpha-hydroxymethyl-5alpha-cholesta-8,24-dien-3beta-ol + H2O + NADP+  (cytosol)
   Genes: MSMO1 or FAXDC2

19. 4alpha-methylsterol monooxygenase, EC 1.14.18.9
   4alpha-hydroxymethyl-5alpha-cholesta-8,24-dien-3beta-ol + H+ + NADPH + O2 => 4alpha-formyl-5alpha-cholesta-8,24-dien-3beta-ol + 2 H2O + NADP+  (cytosol)
   Genes: MSMO1 or FAXDC2
   MetaNetX MNXR177930

20. 4alpha-methylsterol monooxygenase, EC 1.14.18.9
   4alpha-formyl-5alpha-cholesta-8,24-dien-3beta-ol + H+ + NADPH + O2 => 4alpha-carboxy-5alpha-cholesta-8,24-dien-3beta-ol + H2O + NADP+  (cytosol)
   Genes: MSMO1 or FAXDC2
   MetaNetX MNXR177932

21. NAD(P) dependent steroid dehydrogenase-like, EC 1.1.1.170
   4alpha-carboxy-5alpha-cholesta-8,24-dien-3beta-ol + NADP+ => CO2 + H+ + NADPH + 5alpha-cholesta-8,24-dien-3-one  (cytosol)
   Genes: NSDHL
   Evidence: PMID 14506130
   Rhea 33455; KEGG R12404; MetaNetX MNXR166872

22. hydroxysteroid 17-beta dehydrogenase (5alpha-cholesta-8,24-dien-3-one), EC 1.1.1.270
   H+ + NADPH + 5alpha-cholesta-8,24-dien-3-one => NADP+ + zymosterol  (cytosol)
   Genes: HSD17B7
   Evidence: PMID 11969204
   Rhea 33459; KEGG R12405; MetaNetX MNXR151379

23. delta8,24-Cholestadien-3beta-ol delta7-delta8-isomerase, EC 5.3.3.5
   zymosterol => 5alpha-cholesta-7,24-dien-3beta-ol  (cytosol)
   Genes: EBP
   Evidence: PMID 10391218, 10391219, 12133002, 2422166, 7946524
   Rhea 34000, 33999; KEGG R04804; MetaNetX MNXR148979

24. sterol-C5-desaturase (5alpha-cholesta-7,24-dien-3beta-ol), EC 1.14.19.20
   5alpha-cholesta-7,24-dien-3beta-ol + H+ + NADPH + O2 => 7-dehydrodesmosterol + 2 H2O + NADP+  (cytosol)
   Genes: SC5D
   Evidence: PMID 12189593, 12812989, 11969204
   Rhea 34003; KEGG R04667; MetaNetX MNXR101244, MNXR109034

25. 7-dehydrocholesterol reductase (7-dehydrodesmosterol), EC 1.3.1.21
   7-dehydrodesmosterol + H+ + NADPH => desmosterol + NADP+  (cytosol)
   Genes: DHCR7
   Evidence: PMID 9465114, 15670717, 9465114, 11111101
   Rhea 46740; KEGG R03724; MetaNetX MNXR97383

26. cholesterol:NADP+ Delta24-oxidoreductase, EC 1.3.1.72
   desmosterol + H+ + NADPH => cholesterol + NADP+  (cytosol)
   Genes: DHCR24
   Evidence: PMID 11519011, 15670717, 7946524, 9465114
   Rhea 36391; KEGG R01457; MetaNetX MNXR97801

27. NAD(P) dependent steroid dehydrogenase-like, EC 1.1.1.170
   4alpha-carboxy-4beta-methyl-5alpha-cholesta-8,24-dien-3beta-ol + NAD+ => 3-keto-4-methylzymosterol + CO2 + H+ + NADH  (cytosol)
   Genes: NSDHL
   Evidence: PMID 14506130, 10369263, 11969204, 12837764, 14506130, 7946524

Subsystem: Cholesterol biosynthesis 1 (Bloch pathway)